Biosynthesis of cofactors - Rhodococcoides fascians D188 (part 1 of 2)
KEGG pathway rfa01240
Organism: Rhodococcoides fascians D188 (Prokaryotes > Bacteria > Actinomycetota > Rhodococcoides)
The steps and any description are KEGG's general ones. This genome's genes are matched to them by orthology.
Class: Pathway map

## Cobalamin biosynthesis, cobyrinate a,c-diamide => cobalamin (module M00122, complete in this genome)
(1) Cob(II)yrinate a,c diamide => Adenosyl cobyrinate a,c diamide. 2 ATP + 2 Cob(II)yrinate a,c diamide + [Reduced NADPH---hemoprotein reductase] <=> 2 Triphosphate + 2 Adenosyl cobyrinate a,c diamide + [Oxidized NADPH---hemoprotein reductase] (R12184, EC 2.5.1.17). Catalysed by cob(I)alamin adenosyltransferase: A3L23_03288; cob(I)alamin adenosyltransferase: cobO (A3L23_04634).
(2) Adenosyl cobyrinate a,c diamide => Adenosyl cobyrinate hexaamide. Adenosyl cobyrinate a,c diamide + 4 L-Glutamine + 4 ATP + 4 H2O <=> Adenosyl cobyrinate hexaamide + 4 L-Glutamate + 4 Orthophosphate + 4 ADP (R05225, EC 6.3.5.10). Catalysed by adenosylcobyric acid synthase: cobQ_2 (A3L23_04644).
(3) Adenosyl cobyrinate hexaamide => Adenosyl cobinamide. ATP + Adenosyl cobyrinate hexaamide + (R)-1-Aminopropan-2-ol <=> ADP + Orthophosphate + Adenosyl cobinamide (R07302, EC 6.3.1.10). Catalysed by adenosylcobinamide-phosphate synthase: cobD (A3L23_03857).
(4) Adenosyl cobinamide => Adenosyl cobinamide phosphate. Adenosyl cobinamide + ATP <=> Adenosyl cobinamide phosphate + ADP (R05221, EC 2.7.1.156). Catalysed by adenosylcobinamide kinase / adenosylcobinamide-phosphate guanylyltransferase: cobU (A3L23_03895). Alternatively: Adenosyl cobinamide + GTP <=> Adenosyl cobinamide phosphate + GDP (R06558, EC 2.7.1.156). Catalysed by adenosylcobinamide kinase / adenosylcobinamide-phosphate guanylyltransferase: cobU.
* Alternative to steps 3-4: Adenosyl cobyrinate hexaamide => Adenosyl cobinamide phosphate. Adenosyl cobyrinate hexaamide + D-1-Aminopropan-2-ol O-phosphate + ATP <=> Adenosyl cobinamide phosphate + ADP + Orthophosphate (R06529, EC 6.3.1.10). Catalysed by adenosylcobinamide-phosphate synthase: cobD.
(5) Adenosyl cobinamide phosphate => Adenosine-GDP-cobinamide. Adenosyl cobinamide phosphate + GTP <=> Adenosine-GDP-cobinamide + Diphosphate (R05222, EC 2.7.7.62). Catalysed by adenosylcobinamide kinase / adenosylcobinamide-phosphate guanylyltransferase: cobU.
(6) New starting compound: Dimethylbenzimidazole => N1-(5-Phospho-alpha-D-ribosyl)-5,6-dimethylbenzimidazole. Nicotinate D-ribonucleotide + Dimethylbenzimidazole <=> Nicotinate + N1-(5-Phospho-alpha-D-ribosyl)-5,6-dimethylbenzimidazole + H+ (R04148, EC 2.4.2.21). Catalysed by nicotinate-nucleotide--dimethylbenzimidazole phosphoribosyltransferase: cobT (A3L23_03894).
(7) N1-(5-Phospho-alpha-D-ribosyl)-5,6-dimethylbenzimidazole => alpha-Ribazole. N1-(5-Phospho-alpha-D-ribosyl)-5,6-dimethylbenzimidazole + H2O <=> alpha-Ribazole + Orthophosphate (R04594, EC 3.1.3.73). Catalysed by ribonuclease H / adenosylcobalamin/alpha-ribazole phosphatase: pspA_5 (A3L23_03864).
(8) Adenosine-GDP-cobinamide + alpha-Ribazole => Cobamide coenzyme. Cobamide coenzyme + GMP <=> Adenosine-GDP-cobinamide + alpha-Ribazole (R05223, EC 2.7.8.26). Catalysed by adenosylcobinamide-GDP ribazoletransferase: cobS (A3L23_03893).

## Heme biosynthesis, bacteria, glutamyl-tRNA => coproporphyrin III => heme (module M00926, complete in this genome)
(1) L-Glutamyl-tRNA(Glu) => (S)-4-Amino-5-oxopentanoate. L-Glutamyl-tRNA(Glu) + NADPH + H+ <=> (S)-4-Amino-5-oxopentanoate + tRNA(Glu) + NADP+ (R04109, EC 1.2.1.70). Catalysed by glutamyl-tRNA reductase: hemA (A3L23_02810).
(2) (S)-4-Amino-5-oxopentanoate => 5-Aminolevulinate. 5-Aminolevulinate <=> (S)-4-Amino-5-oxopentanoate (R02272, EC 5.4.3.8). Catalysed by glutamate-1-semialdehyde 2,1-aminomutase: hemL (A3L23_02833).
(3) 5-Aminolevulinate => Porphobilinogen. 2 5-Aminolevulinate <=> Porphobilinogen + 2 H2O (R00036, EC 4.2.1.24). Catalysed by porphobilinogen synthase: hemB (A3L23_02814).
(4) Porphobilinogen => Hydroxymethylbilane. 4 Porphobilinogen + H2O <=> Hydroxymethylbilane + 4 Ammonia (R00084, EC 2.5.1.61). Catalysed by hydroxymethylbilane synthase: hemC (A3L23_02811).
(5) Hydroxymethylbilane => Uroporphyrinogen III. Hydroxymethylbilane <=> Uroporphyrinogen III + H2O (R03165, EC 4.2.1.75). Catalysed by uroporphyrinogen-III synthase: A3L23_00673, A3L23_04848; uroporphyrinogen III methyltransferase / synthase: cysG (A3L23_02813).
(6) Uroporphyrinogen III => Coproporphyrinogen III. Uroporphyrinogen III <=> Coproporphyrinogen III + 4 CO2 (R03197, EC 4.1.1.37). Catalysed by uroporphyrinogen decarboxylase: hemE (A3L23_04446).
(7) Coproporphyrinogen III => Coproporphyrin III. Coproporphyrinogen III + 3 Oxygen <=> Coproporphyrin III + 3 Hydrogen peroxide (R04178, EC 1.3.3.15). Catalysed by protoporphyrinogen/coproporphyrinogen III oxidase: hemY (A3L23_04445).
(8) Coproporphyrin III => Fe-coproporphyrin III. Fe-coproporphyrin III + 2 H+ <=> Coproporphyrin III + Fe2+ (R11329, EC 4.99.1.9). Catalysed by protoporphyrin/coproporphyrin ferrochelatase: hemH (A3L23_04314).
(9) Fe-coproporphyrin III => Heme. Fe-coproporphyrin III + 2 Hydrogen peroxide <=> Heme + 2 CO2 + 4 H2O (R11522, EC 1.3.98.5). Catalysed by hydrogen peroxide-dependent heme synthase: cld (A3L23_04444).

## Siroheme biosynthesis, glutamyl-tRNA => siroheme (module M00846, complete in this genome)
(1) L-Glutamyl-tRNA(Glu) => (S)-4-Amino-5-oxopentanoate. Reaction R04109 (hemA), as in step 1 of module M00926.
(2) (S)-4-Amino-5-oxopentanoate => 5-Aminolevulinate. Reaction R02272 (hemL), as in step 2 of module M00926.
(3) 5-Aminolevulinate => Porphobilinogen. Reaction R00036 (hemB), as in step 3 of module M00926.
(4) Porphobilinogen => Hydroxymethylbilane. Reaction R00084 (hemC), as in step 4 of module M00926.
(5) Hydroxymethylbilane => Uroporphyrinogen III. Reaction R03165 (A3L23_00673, A3L23_04848, cysG), as in step 5 of module M00926.
(6) Uroporphyrinogen III => Precorrin 2. 2 S-Adenosyl-L-methionine + Uroporphyrinogen III <=> 2 S-Adenosyl-L-homocysteine + Precorrin 2 (R03194, EC 2.1.1.107). Catalysed by uroporphyrin-III C-methyltransferase / precorrin-2 dehydrogenase / sirohydrochlorin ferrochelatase: nasF (A3L23_04629); uroporphyrinogen III methyltransferase / synthase: cysG.
(7) Precorrin 2 => Sirohydrochlorin. Precorrin 2 + NAD+ <=> Sirohydrochlorin + NADH + H+ (R03947, EC 1.3.1.76). Catalysed by uroporphyrin-III C-methyltransferase / precorrin-2 dehydrogenase / sirohydrochlorin ferrochelatase: nasF.
(8) Sirohydrochlorin => Siroheme. Siroheme + 2 H+ <=> Fe2+ + Sirohydrochlorin (R02864, EC 4.99.1.4). Catalysed by uroporphyrin-III C-methyltransferase / precorrin-2 dehydrogenase / sirohydrochlorin ferrochelatase: nasF.

## Tetrahydrofolate biosynthesis, GTP => THF (module M00126, complete in this genome)
(1) GTP => Formamidopyrimidine nucleoside triphosphate. GTP + H2O <=> Formamidopyrimidine nucleoside triphosphate (R00428, EC 3.5.4.16). Catalysed by GTP cyclohydrolase IA: folE (A3L23_02507).
(2) Formamidopyrimidine nucleoside triphosphate => 2,5-Diaminopyrimidine nucleoside triphosphate. Formamidopyrimidine nucleoside triphosphate + H2O <=> 2,5-Diaminopyrimidine nucleoside triphosphate + Formate (R05046, EC 3.5.4.16). Catalysed by GTP cyclohydrolase IA: folE.
(3) 2,5-Diaminopyrimidine nucleoside triphosphate <=> 2,5-Diamino-6-(5'-triphosphoryl-3',4'-trihydroxy-2'-oxopentyl)-amino-4-oxopyrimidine (R05048, EC 3.5.4.16). Catalysed by GTP cyclohydrolase IA: folE.
(4) 2,5-Diamino-6-(5'-triphosphoryl-3',4'-trihydroxy-2'-oxopentyl)-amino-4-oxopyrimidine => 7,8-Dihydroneopterin 3'-triphosphate. 7,8-Dihydroneopterin 3'-triphosphate + H2O <=> 2,5-Diamino-6-(5'-triphosphoryl-3',4'-trihydroxy-2'-oxopentyl)-amino-4-oxopyrimidine (R04639, EC 3.5.4.16). Catalysed by GTP cyclohydrolase IA: folE.
(5) 7,8-Dihydroneopterin 3'-triphosphate => Dihydroneopterin phosphate. Reaction R04638. No gene is listed for this step.
(6) Dihydroneopterin phosphate => 7,8-Dihydroneopterin. Reaction R04621. No gene is listed for this step.
* Alternative to steps 5-6: 7,8-Dihydroneopterin 3'-triphosphate => 7,8-Dihydroneopterin. 7,8-Dihydroneopterin 3'-triphosphate + 3 H2O <=> 7,8-Dihydroneopterin + 3 Orthophosphate (R04620, EC 3.1.3.1). Catalysed by alkaline phosphatase D: phoD_1 (A3L23_02210), phoD_2 (A3L23_02940), pld (A3L23_03192).
(7) 7,8-Dihydroneopterin => 6-(Hydroxymethyl)-7,8-dihydropterin. 7,8-Dihydroneopterin <=> Glycolaldehyde + 6-(Hydroxymethyl)-7,8-dihydropterin (R03504, EC 4.1.2.25). Catalysed by 7,8-dihydroneopterin aldolase/epimerase/oxygenase: folB (A3L23_02509).
(8) 6-(Hydroxymethyl)-7,8-dihydropterin => 6-Hydroxymethyl-7,8-dihydropterin diphosphate. ATP + 6-(Hydroxymethyl)-7,8-dihydropterin <=> AMP + 6-Hydroxymethyl-7,8-dihydropterin diphosphate (R03503, EC 2.7.6.3). Catalysed by 2-amino-4-hydroxy-6-hydroxymethyldihydropteridine diphosphokinase: folK (A3L23_02510).
(9) From the product of step 7: 6-(Hydroxymethyl)-7,8-dihydropterin => Dihydropteroate. 6-(Hydroxymethyl)-7,8-dihydropterin + 4-Aminobenzoate <=> Dihydropteroate + H2O (R03066, EC 2.5.1.15). Catalysed by dihydropteroate synthase: folP (A3L23_02139), folP1 (A3L23_02508).
(10) From the product of step 8: 6-Hydroxymethyl-7,8-dihydropterin diphosphate => Dihydropteroate. 6-Hydroxymethyl-7,8-dihydropterin diphosphate + 4-Aminobenzoate <=> Diphosphate + Dihydropteroate (R03067, EC 2.5.1.15). Catalysed by dihydropteroate synthase: folP, folP1.
(11) Dihydropteroate => Dihydrofolate. ATP + Dihydropteroate + L-Glutamate <=> ADP + Orthophosphate + Dihydrofolate (R02237, EC 6.3.2.12, 6.3.2.17). Catalysed by dihydrofolate synthase / folylpolyglutamate synthase: fgs (A3L23_03730).
(12) Dihydrofolate <=> Tetrahydrofolate. Tetrahydrofolate + NAD+ <=> Dihydrofolate + NADH + H+ (R00936, EC 1.5.1.3). Catalysed by dihydrofolate reductase: folA (A3L23_00637). Alternatively: Tetrahydrofolate + NADP+ <=> Dihydrofolate + NADPH + H+ (R00939, EC 1.5.1.3). Catalysed by dihydrofolate reductase: folA.

## NAD biosynthesis, aspartate => quinolinate => NAD (module M00115, complete in this genome)
(1) L-Aspartate => Iminoaspartate. L-Aspartate + Oxygen <=> Iminoaspartate + Hydrogen peroxide (R00481, EC 1.4.3.16). Catalysed by L-aspartate oxidase: nadB (A3L23_03997).
(2) Iminoaspartate => Quinolinate. Quinolinate + 2 H2O + Orthophosphate <=> Iminoaspartate + Glycerone phosphate (R04292, EC 2.5.1.72). Catalysed by quinolinate synthase: nadA (A3L23_03996).
(3) Quinolinate => Nicotinate D-ribonucleotide. Nicotinate D-ribonucleotide + Diphosphate + CO2 <=> Quinolinate + 5-Phospho-alpha-D-ribose 1-diphosphate (R03348, EC 2.4.2.19). Catalysed by nicotinate-nucleotide pyrophosphorylase (carboxylating): nadC (A3L23_03998).
(4) Nicotinate D-ribonucleotide => Deamino-NAD+. ATP + Nicotinate D-ribonucleotide <=> Diphosphate + Deamino-NAD+ (R03005, EC 2.7.7.18). Catalysed by nicotinate-nucleotide adenylyltransferase: nadD (A3L23_03760).
(5) Deamino-NAD+ => NAD+. ATP + Deamino-NAD+ + Ammonia <=> AMP + Diphosphate + NAD+ (R00189, EC 6.3.1.5). Catalysed by NAD+ synthase: nadE_1 (A3L23_00957), nadE_3 (A3L23_04788). Alternatively: ATP + Deamino-NAD+ + L-Glutamine + H2O <=> AMP + Diphosphate + NAD+ + L-Glutamate (R00257, EC 6.3.5.1). Catalysed by NAD+ synthase (glutamine-hydrolysing): nadE_2 (A3L23_03874).

## Pyrimidine ribonucleotide biosynthesis, UMP => UDP/UTP,CDP/CTP (module M00052, complete in this genome)
(1) UMP <=> UDP. ATP + UMP <=> ADP + UDP (R00158, EC 2.7.4.22). Catalysed by uridylate kinase: pyrH (A3L23_04661).
(2) UDP <=> UTP. ATP + UDP <=> ADP + UTP (R00156, EC 2.7.4.6). Catalysed by nucleoside-diphosphate kinase: ndkA (A3L23_03732).
(3) UTP => CTP. ATP + UTP + Ammonia <=> ADP + Orthophosphate + CTP (R00571, EC 6.3.4.2). Catalysed by CTP synthase: pyrG (A3L23_04096). Alternatively: ATP + UTP + L-Glutamine + H2O <=> ADP + Orthophosphate + CTP + L-Glutamate (R00573, EC 6.3.4.2). Catalysed by CTP synthase: pyrG.
(4) CTP <=> CDP. ATP + CDP <=> ADP + CTP (R00570, EC 2.7.4.6). Catalysed by nucleoside-diphosphate kinase: ndkA.

## Coenzyme A biosynthesis, pantothenate => CoA (module M00120, complete in this genome)
(1) Pantothenate => D-4'-Phosphopantothenate. ATP + Pantothenate <=> ADP + D-4'-Phosphopantothenate (R03018, EC 2.7.1.33). Catalysed by type I pantothenate kinase: coaA_2 (A3L23_03009); type III pantothenate kinase: coaX (A3L23_02516).
(2) D-4'-Phosphopantothenate => (R)-4'-Phosphopantothenoyl-L-cysteine. CTP + D-4'-Phosphopantothenate + L-Cysteine <=> CMP + Diphosphate + (R)-4'-Phosphopantothenoyl-L-cysteine (R04231, EC 6.3.2.5). Catalysed by phosphopantothenoylcysteine decarboxylase / phosphopantothenate---cysteine ligase: coaBC (A3L23_04368).
(3) (R)-4'-Phosphopantothenoyl-L-cysteine => Pantetheine 4'-phosphate. (R)-4'-Phosphopantothenoyl-L-cysteine <=> Pantetheine 4'-phosphate + CO2 (R03269, EC 4.1.1.36). Catalysed by phosphopantothenoylcysteine decarboxylase / phosphopantothenate---cysteine ligase: coaBC.
(4) Pantetheine 4'-phosphate => Dephospho-CoA. ATP + Pantetheine 4'-phosphate <=> Diphosphate + Dephospho-CoA (R03035, EC 2.7.7.3). Catalysed by pantetheine-phosphate adenylyltransferase: coaD (A3L23_04701).
(5) Dephospho-CoA => CoA. ATP + Dephospho-CoA <=> ADP + CoA (R00130, EC 2.7.1.24). Catalysed by dephospho-CoA kinase: coaE (A3L23_04052).

## Biotin biosynthesis, pimeloyl-ACP/CoA => biotin (module M00123, complete in this genome)
(1) Pimeloyl-[acyl-carrier protein] => 8-Amino-7-oxononanoate. Pimeloyl-[acyl-carrier protein] + L-Alanine <=> 8-Amino-7-oxononanoate + Acyl-carrier protein + CO2 (R10124, EC 2.3.1.47). Catalysed by 8-amino-7-oxononanoate synthase: bioF_2 (A3L23_02829), bioF_3 (A3L23_02929).
(2) New starting compound: Pimeloyl-CoA => 8-Amino-7-oxononanoate. Pimeloyl-CoA + L-Alanine <=> 8-Amino-7-oxononanoate + CoA + CO2 (R03210, EC 2.3.1.47). Catalysed by 8-amino-7-oxononanoate synthase: bioF_2, bioF_3.
(3) 8-Amino-7-oxononanoate => 7,8-Diaminononanoate. S-Adenosyl-L-methionine + 8-Amino-7-oxononanoate <=> S-Adenosyl-4-methylthio-2-oxobutanoate + 7,8-Diaminononanoate (R03231, EC 2.6.1.62). Catalysed by adenosylmethionine---8-amino-7-oxononanoate aminotransferase: bioA (A3L23_02828).
(4) 7,8-Diaminononanoate => Dethiobiotin. ATP + 7,8-Diaminononanoate + CO2 <=> ADP + Orthophosphate + Dethiobiotin (R03182, EC 6.3.3.3). Catalysed by dethiobiotin synthetase: bioD (A3L23_02830).
(5) Dethiobiotin => Biotin. Dethiobiotin + Sulfur donor + 2 S-Adenosyl-L-methionine + 2 e- + 2 H+ <=> Biotin + 2 L-Methionine + 2 5'-Deoxyadenosine (R01078, EC 2.8.1.6). Catalysed by biotin synthase: bioB (A3L23_03992).

## Adenine ribonucleotide biosynthesis, IMP => ADP,ATP (module M00049, complete in this genome)
(1) IMP => N6-(1,2-Dicarboxyethyl)-AMP. GTP + IMP + L-Aspartate <=> GDP + Orthophosphate + N6-(1,2-Dicarboxyethyl)-AMP (R01135, EC 6.3.4.4). Catalysed by adenylosuccinate synthase: purA (A3L23_02587).
(2) N6-(1,2-Dicarboxyethyl)-AMP => AMP. N6-(1,2-Dicarboxyethyl)-AMP <=> Fumarate + AMP (R01083, EC 4.3.2.2). Catalysed by adenylosuccinate lyase: purB (A3L23_00832).
(3) AMP => ADP. ATP + AMP <=> 2 ADP (R00127, EC 2.7.4.3). Catalysed by adenylate kinase: adk (A3L23_00231).
(4) ADP => ATP. ATP + NDP <=> ADP + Nucleoside triphosphate (R00331, EC 2.7.4.6). Catalysed by nucleoside-diphosphate kinase: ndkA.

## Lipoic acid biosynthesis, plants and bacteria, octanoyl-ACP => dihydrolipoyl-E2/H (module M00881, complete in this genome)
(1) Octanoyl-[acp] => [Lipoyl-carrier protein E2]-N6-octanoyl-L-lysine. Octanoyl-[acp] + Lipoyl-carrier protein E2 <=> [Lipoyl-carrier protein E2]-N6-octanoyl-L-lysine + Acyl-carrier protein (R12427, EC 2.3.1.181). Catalysed by lipoyl(octanoyl) transferase: lipB (A3L23_03886).
(2) [Lipoyl-carrier protein E2]-N6-octanoyl-L-lysine => Enzyme N6-(dihydrolipoyl)lysine. [Lipoyl-carrier protein E2]-N6-octanoyl-L-lysine + [Fe-S] cluster scaffold protein carrying a [4Fe-4S]2+ cluster + 2 S-Adenosyl-L-methionine + 2 Reduced [2Fe-2S] ferredoxin + 8 H+ <=> Enzyme N6-(dihydrolipoyl)lysine + [Fe-S] cluster scaffold protein + 2 Hydrogen sulfide + 4 Fe2+ + 2 L-Methionine + 2 5'-Deoxyadenosine + 2 Oxidized [2Fe-2S] ferredoxin (R12423, EC 2.8.1.8). Catalysed by lipoyl synthase: lipA_2 (A3L23_03885).
(3) From the substrate of step 1: Octanoyl-[acp] => [Glycine cleavage system H]-N6-octanoyl-L-lysine. Octanoyl-[acp] + Glycine cleavage system H <=> [Glycine cleavage system H]-N6-octanoyl-L-lysine + Acyl-carrier protein (R12428, EC 2.3.1.181). Catalysed by lipoyl(octanoyl) transferase: lipB.
(4) [Glycine cleavage system H]-N6-octanoyl-L-lysine => Dihydrolipoylprotein. [Glycine cleavage system H]-N6-octanoyl-L-lysine + [Fe-S] cluster scaffold protein carrying a [4Fe-4S]2+ cluster + 2 S-Adenosyl-L-methionine + 2 Reduced [2Fe-2S] ferredoxin + 8 H+ <=> Dihydrolipoylprotein + [Fe-S] cluster scaffold protein + 2 Hydrogen sulfide + 4 Fe2+ + 2 L-Methionine + 2 5'-Deoxyadenosine + 2 Oxidized [2Fe-2S] ferredoxin (R12424, EC 2.8.1.8). Catalysed by lipoyl synthase: lipA_2.

## Cobalamin biosynthesis, aerobic, uroporphyrinogen III => precorrin 2 => cobyrinate a,c-diamide (module M00925, partly present)
(1) Uroporphyrinogen III => Precorrin 2. Reaction R03194 (nasF, cysG), as in step 6 of module M00846.
(2) Precorrin 2 => Precorrin 3A. S-Adenosyl-L-methionine + Precorrin 2 <=> S-Adenosyl-L-homocysteine + Precorrin 3A + H+ (R03948, EC 2.1.1.130). Catalysed by precorrin-2 C20-methyltransferase / precorrin-3B C17-methyltransferase: cobIJ (A3L23_04243).
(3) Precorrin 3A => Precorrin 3B. Precorrin 3A + Oxygen + NADH + H+ <=> Precorrin 3B + NAD+ + H2O (R05217, EC 1.14.13.83). Catalysed by precorrin-3B synthase: A3L23_04241.
(4) Precorrin 3B => Precorrin 4. S-Adenosyl-L-methionine + Precorrin 3B <=> S-Adenosyl-L-homocysteine + Precorrin 4 (R05180, EC 2.1.1.131). Catalysed by precorrin-2 C20-methyltransferase / precorrin-3B C17-methyltransferase: cobIJ.
(5) Precorrin 4 => Precorrin 5. S-Adenosyl-L-methionine + Precorrin 4 <=> S-Adenosyl-L-homocysteine + Precorrin 5 (R05181, EC 2.1.1.133). Catalysed by precorrin-4/cobalt-precorrin-4 C11-methyltransferase: cobM (A3L23_02018).
(6) Precorrin 5 => Precorrin 6X. Precorrin 6X + Acetate + S-Adenosyl-L-homocysteine <=> Precorrin 5 + S-Adenosyl-L-methionine + H2O (R05219, EC 2.1.1.152). Catalysed by precorrin-6A synthase: A3L23_02019.
(7) Precorrin 6X => Precorrin 6Y. Precorrin 6Y + NADP+ <=> Precorrin 6X + NADPH + H+ (R05150, EC 1.3.1.54). Catalysed by precorrin-6A/cobalt-precorrin-6A reductase: cobK (A3L23_04244).
(8) Precorrin 6Y => Precorrin 8X. 2 S-Adenosyl-L-methionine + Precorrin 6Y <=> 2 S-Adenosyl-L-homocysteine + Precorrin 8X + CO2 (R05149, EC 2.1.1.132). Catalysed by precorrin-6B C5,15-methyltransferase / cobalt-precorrin-6B C5,C15-methyltransferase: cobL (A3L23_04245).
(9) Precorrin 8X <=> Hydrogenobyrinate (R05177, EC 5.4.99.61). Catalysed by precorrin-8X/cobalt-precorrin-8 methylmutase: cobH (A3L23_04242).
(10) Hydrogenobyrinate => Hydrogenobyrinate a,c diamide. Hydrogenobyrinate + 2 L-Glutamine + 2 ATP + 2 H2O <=> Hydrogenobyrinate a,c diamide + 2 Orthophosphate + 2 L-Glutamate + 2 ADP (R05224, EC 6.3.5.9). Catalysed by cobyrinic acid a,c-diamide synthase: cobB_3 (A3L23_04633).
(11) Hydrogenobyrinate a,c diamide => Cob(II)yrinate a,c diamide. Hydrogenobyrinate a,c diamide + Cobalt ion + ATP + H2O <=> Cob(II)yrinate a,c diamide + Orthophosphate + ADP + H+ (R05227, EC 6.6.1.2). Catalysed by cobaltochelatase CobN: cobN (A3L23_04240).

## Heme biosynthesis, plants and bacteria, glutamate => heme (module M00121, partly present)
(1) L-Glutamate => L-Glutamyl-tRNA(Glu). tRNA(Glu) + L-Glutamate + ATP <=> L-Glutamyl-tRNA(Glu) + Diphosphate + AMP (R05578, EC 6.1.1.17). Catalysed by glutamyl-tRNA synthetase: gluQ (A3L23_02300), gltX (A3L23_04728).
(2) L-Glutamyl-tRNA(Glu) => (S)-4-Amino-5-oxopentanoate. Reaction R04109 (hemA), as in step 1 of module M00926.
(3) (S)-4-Amino-5-oxopentanoate => 5-Aminolevulinate. Reaction R02272 (hemL), as in step 2 of module M00926.
(4) 5-Aminolevulinate => Porphobilinogen. Reaction R00036 (hemB), as in step 3 of module M00926.
(5) Porphobilinogen => Hydroxymethylbilane. Reaction R00084 (hemC), as in step 4 of module M00926.
(6) Hydroxymethylbilane => Uroporphyrinogen III. Reaction R03165 (A3L23_00673, A3L23_04848, cysG), as in step 5 of module M00926.
(7) Uroporphyrinogen III => Coproporphyrinogen III. Reaction R03197 (hemE), as in step 6 of module M00926.
(8) Coproporphyrinogen III => Protoporphyrinogen IX. Reaction R03220 or R06895. No gene is listed for this step.
(9) Protoporphyrinogen IX => Protoporphyrin. Protoporphyrinogen IX + 3 Oxygen <=> Protoporphyrin + 3 Hydrogen peroxide (R03222, EC 1.3.3.4). Catalysed by protoporphyrinogen/coproporphyrinogen III oxidase: hemY. Alternatively: Protoporphyrinogen IX + 3 Quinone <=> Protoporphyrin + 3 Hydroquinone (R09489, EC 1.3.5.3). Catalysed by menaquinone-dependent protoporphyrinogen oxidase: A3L23_01152.
(10) Protoporphyrin => Heme. Protoporphyrin + Fe2+ <=> Heme + 2 H+ (R00310, EC 4.98.1.1). Catalysed by protoporphyrin/coproporphyrin ferrochelatase: hemH.

## Riboflavin biosynthesis, plants and bacteria, GTP => riboflavin/FMN/FAD (module M00125, partly present)
(1) GTP => 2,5-Diamino-6-(5-phospho-D-ribosylamino)pyrimidin-4(3H)-one. GTP + 4 H2O <=> Formate + 2,5-Diamino-6-(5-phospho-D-ribosylamino)pyrimidin-4(3H)-one + 2 Orthophosphate (R00425, EC 3.5.4.25). Catalysed by 3,4-dihydroxy 2-butanone 4-phosphate synthase / GTP cyclohydrolase II: ribBA (A3L23_04358).
(2) 2,5-Diamino-6-(5-phospho-D-ribosylamino)pyrimidin-4(3H)-one => 5-Amino-6-(5'-phosphoribosylamino)uracil. 2,5-Diamino-6-(5-phospho-D-ribosylamino)pyrimidin-4(3H)-one + H2O <=> 5-Amino-6-(5'-phosphoribosylamino)uracil + Ammonia (R03459, EC 3.5.4.26). Catalysed by diaminohydroxyphosphoribosylaminopyrimidine deaminase / 5-amino-6-(5-phosphoribosylamino)uracil reductase: ribD_1 (A3L23_04360).
(3) 5-Amino-6-(5'-phosphoribosylamino)uracil => 5-Amino-6-(5'-phospho-D-ribitylamino)uracil. 5-Amino-6-(5'-phospho-D-ribitylamino)uracil + NADP+ <=> 5-Amino-6-(5'-phosphoribosylamino)uracil + NADPH + H+ (R03458, EC 1.1.1.193). Catalysed by diaminohydroxyphosphoribosylaminopyrimidine deaminase / 5-amino-6-(5-phosphoribosylamino)uracil reductase: ribD_1.
(4) 5-Amino-6-(5'-phospho-D-ribitylamino)uracil => 5-Amino-6-(1-D-ribitylamino)uracil. Reaction R07280. No gene is listed for this step.
(5) New starting compound: D-Ribulose 5-phosphate => L-3,4-Dihydroxybutan-2-one 4-phosphate. D-Ribulose 5-phosphate <=> L-3,4-Dihydroxybutan-2-one 4-phosphate + Formate (R07281, EC 4.1.99.12). Catalysed by 3,4-dihydroxy 2-butanone 4-phosphate synthase / GTP cyclohydrolase II: ribBA.
(6) 5-Amino-6-(1-D-ribitylamino)uracil + L-3,4-Dihydroxybutan-2-one 4-phosphate => 6,7-Dimethyl-8-(D-ribityl)lumazine. 5-Amino-6-(1-D-ribitylamino)uracil + L-3,4-Dihydroxybutan-2-one 4-phosphate <=> 6,7-Dimethyl-8-(D-ribityl)lumazine + 2 H2O + Orthophosphate (R04457, EC 2.5.1.78). Catalysed by 6,7-dimethyl-8-ribityllumazine synthase: ribH2 (A3L23_03091), ribH (A3L23_04357).
(7) 6,7-Dimethyl-8-(D-ribityl)lumazine => Riboflavin. 2 6,7-Dimethyl-8-(D-ribityl)lumazine <=> Riboflavin + 5-Amino-6-(1-D-ribitylamino)uracil (R00066, EC 2.5.1.9). Catalysed by riboflavin synthase: ribE (A3L23_04359).
(8) Riboflavin => FMN. ATP + Riboflavin <=> ADP + FMN (R00549, EC 2.7.1.26). Catalysed by riboflavin kinase / FMN adenylyltransferase: ribF (A3L23_04599).
(9) FMN => FAD. ATP + FMN <=> Diphosphate + FAD (R00161, EC 2.7.7.2). Catalysed by riboflavin kinase / FMN adenylyltransferase: ribF.

## Menaquinone biosynthesis, chorismate (+ polyprenyl-PP) => menaquinol (module M00116, partly present)
(1) Chorismate <=> Isochorismate. Reaction R01717. No gene is listed for this step.
(2) Isochorismate => 2-Succinyl-5-enolpyruvyl-6-hydroxy-3-cyclohexene-1-carboxylate. Isochorismate + 2-Oxoglutarate <=> 2-Succinyl-5-enolpyruvyl-6-hydroxy-3-cyclohexene-1-carboxylate + CO2 (R08165, EC 2.2.1.9). Catalysed by 2-succinyl-5-enolpyruvyl-6-hydroxy-3-cyclohexene-1-carboxylate synthase: menD (A3L23_02881).
(3) 2-Succinyl-5-enolpyruvyl-6-hydroxy-3-cyclohexene-1-carboxylate => (1R,6R)-6-Hydroxy-2-succinylcyclohexa-2,4-diene-1-carboxylate. Reaction R08166. No gene is listed for this step.
